Metabolic pathways - Herbaspirillum rubrisubalbicans (part 2 of 8)
KEGG pathway hrb01100
Organism: Herbaspirillum rubrisubalbicans (Prokaryotes > Bacteria > Betaproteobacteria > Herbaspirillum)
Genes are placed on KEGG's reference pathway by orthology. The organism may not use every step.

[Histidine biosynthesis, PRPP => histidine (module M00026, complete in this genome)]
(2) 1-(5-Phospho-D-ribosyl)-ATP <=> Phosphoribosyl-AMP. 1-(5-Phospho-D-ribosyl)-ATP + H2O <=> Phosphoribosyl-AMP + Diphosphate (R04035, EC 3.6.1.31). Catalysed by phosphoribosyl-ATP pyrophosphohydrolase: hisE (Hrubri_4019).
(3) Phosphoribosyl-AMP <=> 5-(5-Phospho-D-ribosylaminoformimino)-1-(5-phosphoribosyl)-imidazole-4-carboxamide. Phosphoribosyl-AMP + H2O <=> 5-(5-Phospho-D-ribosylaminoformimino)-1-(5-phosphoribosyl)-imidazole-4-carboxamide (R04037, EC 3.5.4.19). Catalysed by phosphoribosyl-AMP cyclohydrolase: hisI (Hrubri_4020).
(4) 5-(5-Phospho-D-ribosylaminoformimino)-1-(5-phosphoribosyl)-imidazole-4-carboxamide <=> N-(5'-Phospho-D-1'-ribulosylformimino)-5-amino-1-(5''-phospho-D-ribosyl)-4-imidazolecarboxamide (R04640, EC 5.3.1.16). Catalysed by phosphoribosylformimino-5-aminoimidazole carboxamide ribotide isomerase: hisA (Hrubri_4022).
(5) N-(5'-Phospho-D-1'-ribulosylformimino)-5-amino-1-(5''-phospho-D-ribosyl)-4-imidazolecarboxamide <=> D-erythro-1-(Imidazol-4-yl)glycerol 3-phosphate. N-(5'-Phospho-D-1'-ribulosylformimino)-5-amino-1-(5''-phospho-D-ribosyl)-4-imidazolecarboxamide + L-Glutamine <=> D-erythro-1-(Imidazol-4-yl)glycerol 3-phosphate + 1-(5'-Phosphoribosyl)-5-amino-4-imidazolecarboxamide + L-Glutamate (R04558, EC 4.3.2.10). Catalysed by imidazole glycerol-phosphate synthase subunit HisF: hisF (Hrubri_4021); imidazole glycerol-phosphate synthase subunit HisH: hisH (Hrubri_4023).
(6) D-erythro-1-(Imidazol-4-yl)glycerol 3-phosphate <=> 3-(Imidazol-4-yl)-2-oxopropyl phosphate. D-erythro-1-(Imidazol-4-yl)glycerol 3-phosphate <=> 3-(Imidazol-4-yl)-2-oxopropyl phosphate + H2O (R03457, EC 4.2.1.19). Catalysed by imidazoleglycerol-phosphate dehydratase: hisB (Hrubri_4024).
(7) 3-(Imidazol-4-yl)-2-oxopropyl phosphate <=> L-Histidinol phosphate. L-Histidinol phosphate + 2-Oxoglutarate <=> 3-(Imidazol-4-yl)-2-oxopropyl phosphate + L-Glutamate (R03243, EC 2.6.1.9). Catalysed by histidinol-phosphate aminotransferase: hisC (Hrubri_4025), hisC (Hrubri_4653).
(8) L-Histidinol phosphate <=> L-Histidinol. L-Histidinol phosphate + H2O <=> L-Histidinol + Orthophosphate (R03013, EC 3.1.3.15). Catalysed by histidinol-phosphatase: serB (Hrubri_0599).
(9) L-Histidinol <=> L-Histidinal. L-Histidinol + NAD+ <=> L-Histidinal + NADH + H+ (R03012, EC 1.1.1.23). Catalysed by histidinol dehydrogenase: hisD (Hrubri_4027).
(10) L-Histidinal <=> L-Histidine. L-Histidinal + H2O + NAD+ <=> L-Histidine + NADH + H+ (R01163, EC 1.1.1.23). Catalysed by histidinol dehydrogenase: hisD.

[Lysine biosynthesis, succinyl-DAP pathway, aspartate => lysine (module M00016, complete in this genome)]
(1) L-Aspartate <=> 4-Phospho-L-aspartate. ATP + L-Aspartate <=> ADP + 4-Phospho-L-aspartate (R00480, EC 2.7.2.4). Catalysed by aspartate kinase: lysC (Hrubri_2023).
(2) 4-Phospho-L-aspartate <=> L-Aspartate 4-semialdehyde. L-Aspartate 4-semialdehyde + Orthophosphate + NADP+ <=> 4-Phospho-L-aspartate + NADPH + H+ (R02291, EC 1.2.1.11). Catalysed by aspartate-semialdehyde dehydrogenase: asd (Hrubri_3312).
(3) L-Aspartate 4-semialdehyde <=> (2S,4S)-4-Hydroxy-2,3,4,5-tetrahydrodipicolinate. L-Aspartate 4-semialdehyde + Pyruvate <=> (2S,4S)-4-Hydroxy-2,3,4,5-tetrahydrodipicolinate + H2O (R10147, EC 4.3.3.7). Catalysed by 4-hydroxy-tetrahydrodipicolinate synthase: dapA (Hrubri_1286), dapA (Hrubri_3292), Hrubri_4397.
(4) (2S,4S)-4-Hydroxy-2,3,4,5-tetrahydrodipicolinate <=> 2,3,4,5-Tetrahydrodipicolinate. 2,3,4,5-Tetrahydrodipicolinate + NAD+ + H2O <=> (2S,4S)-4-Hydroxy-2,3,4,5-tetrahydrodipicolinate + NADH + H+ (R04198, EC 1.17.1.8). Catalysed by 4-hydroxy-tetrahydrodipicolinate reductase: dapB (Hrubri_0575). Alternatively: 2,3,4,5-Tetrahydrodipicolinate + NADP+ + H2O <=> (2S,4S)-4-Hydroxy-2,3,4,5-tetrahydrodipicolinate + NADPH + H+ (R04199, EC 1.17.1.8). Catalysed by 4-hydroxy-tetrahydrodipicolinate reductase: dapB.
(5) 2,3,4,5-Tetrahydrodipicolinate <=> N-Succinyl-2-L-amino-6-oxoheptanedioate. Succinyl-CoA + 2,3,4,5-Tetrahydrodipicolinate + H2O <=> CoA + N-Succinyl-2-L-amino-6-oxoheptanedioate (R04365, EC 2.3.1.117). Catalysed by 2,3,4,5-tetrahydropyridine-2,6-dicarboxylate N-succinyltransferase: dapD (Hrubri_2044).
(6) N-Succinyl-2-L-amino-6-oxoheptanedioate <=> N-Succinyl-LL-2,6-diaminoheptanedioate. N-Succinyl-LL-2,6-diaminoheptanedioate + 2-Oxoglutarate <=> N-Succinyl-2-L-amino-6-oxoheptanedioate + L-Glutamate (R04475, EC 2.6.1.17). Catalysed by acetylornithine/N-succinyldiaminopimelate aminotransferase: argM (Hrubri_3351); N-succinyldiaminopimelate aminotransferase: dapC (Hrubri_2045).
(7) N-Succinyl-LL-2,6-diaminoheptanedioate <=> LL-2,6-Diaminoheptanedioate. N-Succinyl-LL-2,6-diaminoheptanedioate + H2O <=> Succinate + LL-2,6-Diaminoheptanedioate (R02734, EC 3.5.1.18). Catalysed by succinyl-diaminopimelate desuccinylase: dapE (Hrubri_2042), Hrubri_4695.
(8) LL-2,6-Diaminoheptanedioate <=> meso-2,6-Diaminoheptanedioate (R02735, EC 5.1.1.7). Catalysed by diaminopimelate epimerase: dapF (Hrubri_4216).
(9) meso-2,6-Diaminoheptanedioate <=> L-Lysine. meso-2,6-Diaminoheptanedioate <=> L-Lysine + CO2 (R00451, EC 4.1.1.20). Catalysed by diaminopimelate decarboxylase: lysA (Hrubri_0210).

[Cobalamin biosynthesis, cobyrinate a,c-diamide => cobalamin (module M00122, complete in this genome)]
(1) Cob(II)yrinate a,c diamide <=> Adenosyl cobyrinate a,c diamide. 2 ATP + 2 Cob(II)yrinate a,c diamide + [Reduced NADPH---hemoprotein reductase] <=> 2 Triphosphate + 2 Adenosyl cobyrinate a,c diamide + [Oxidized NADPH---hemoprotein reductase] (R12184, EC 2.5.1.17). Catalysed by cob(I)alamin adenosyltransferase: Hrubri_3793; cob(I)alamin adenosyltransferase: cobA (Hrubri_2736).
(2) Adenosyl cobyrinate a,c diamide <=> Adenosyl cobyrinate hexaamide. Adenosyl cobyrinate a,c diamide + 4 L-Glutamine + 4 ATP + 4 H2O <=> Adenosyl cobyrinate hexaamide + 4 L-Glutamate + 4 Orthophosphate + 4 ADP (R05225, EC 6.3.5.10). Catalysed by adenosylcobyric acid synthase: cobQ (Hrubri_2730).
(3) Adenosyl cobyrinate hexaamide <=> Adenosyl cobinamide. ATP + Adenosyl cobyrinate hexaamide + (R)-1-Aminopropan-2-ol <=> ADP + Orthophosphate + Adenosyl cobinamide (R07302, EC 6.3.1.10). Catalysed by cobalamin biosynthesis protein CobC: cobC (Hrubri_2731); adenosylcobinamide-phosphate synthase: cobD (Hrubri_1359), cobD (Hrubri_2732).
(4) Adenosyl cobinamide <=> Adenosyl cobinamide phosphate. Adenosyl cobinamide + ATP <=> Adenosyl cobinamide phosphate + ADP (R05221, EC 2.7.1.156). Catalysed by adenosylcobinamide kinase / adenosylcobinamide-phosphate guanylyltransferase: cobP (Hrubri_2733). Alternatively: Adenosyl cobinamide + GTP <=> Adenosyl cobinamide phosphate + GDP (R06558, EC 2.7.1.156). Catalysed by adenosylcobinamide kinase / adenosylcobinamide-phosphate guanylyltransferase: cobP.
* Alternative to steps 3-4: Adenosyl cobyrinate hexaamide <=> Adenosyl cobinamide phosphate. Adenosyl cobyrinate hexaamide + D-1-Aminopropan-2-ol O-phosphate + ATP <=> Adenosyl cobinamide phosphate + ADP + Orthophosphate (R06529, EC 6.3.1.10). Catalysed by cobalamin biosynthesis protein CobC: cobC; adenosylcobinamide-phosphate synthase: cobD.
(5) Adenosyl cobinamide phosphate <=> Adenosine-GDP-cobinamide. Adenosyl cobinamide phosphate + GTP <=> Adenosine-GDP-cobinamide + Diphosphate (R05222, EC 2.7.7.62). Catalysed by adenosylcobinamide kinase / adenosylcobinamide-phosphate guanylyltransferase: cobP.
(6) New starting compound: Dimethylbenzimidazole <=> N1-(5-Phospho-alpha-D-ribosyl)-5,6-dimethylbenzimidazole. Nicotinate D-ribonucleotide + Dimethylbenzimidazole <=> Nicotinate + N1-(5-Phospho-alpha-D-ribosyl)-5,6-dimethylbenzimidazole + H+ (R04148, EC 2.4.2.21). Catalysed by nicotinate-nucleotide--dimethylbenzimidazole phosphoribosyltransferase: cobT (Hrubri_1835).
(7) N1-(5-Phospho-alpha-D-ribosyl)-5,6-dimethylbenzimidazole <=> alpha-Ribazole. N1-(5-Phospho-alpha-D-ribosyl)-5,6-dimethylbenzimidazole + H2O <=> alpha-Ribazole + Orthophosphate (R04594, EC 3.1.3.73). Catalysed by alpha-ribazole phosphatase: gpmB (Hrubri_1837).
(8) Adenosine-GDP-cobinamide + alpha-Ribazole <=> Cobamide coenzyme. Cobamide coenzyme + GMP <=> Adenosine-GDP-cobinamide + alpha-Ribazole (R05223, EC 2.7.8.26). Catalysed by adenosylcobinamide-GDP ribazoletransferase: cobS (Hrubri_1836).

[Riboflavin biosynthesis, plants and bacteria, GTP => riboflavin/FMN/FAD (module M00125, complete in this genome)]
(1) GTP <=> 2,5-Diamino-6-(5-phospho-D-ribosylamino)pyrimidin-4(3H)-one. GTP + 4 H2O <=> Formate + 2,5-Diamino-6-(5-phospho-D-ribosylamino)pyrimidin-4(3H)-one + 2 Orthophosphate (R00425, EC 3.5.4.25). Catalysed by GTP cyclohydrolase II: ribA (Hrubri_4723); 3,4-dihydroxy 2-butanone 4-phosphate synthase / GTP cyclohydrolase II: ribAB (Hrubri_3553).
(2) 2,5-Diamino-6-(5-phospho-D-ribosylamino)pyrimidin-4(3H)-one <=> 5-Amino-6-(5'-phosphoribosylamino)uracil. 2,5-Diamino-6-(5-phospho-D-ribosylamino)pyrimidin-4(3H)-one + H2O <=> 5-Amino-6-(5'-phosphoribosylamino)uracil + Ammonia (R03459, EC 3.5.4.26). Catalysed by diaminohydroxyphosphoribosylaminopyrimidine deaminase / 5-amino-6-(5-phosphoribosylamino)uracil reductase: ribD (Hrubri_3631).
(3) 5-Amino-6-(5'-phosphoribosylamino)uracil <=> 5-Amino-6-(5'-phospho-D-ribitylamino)uracil. 5-Amino-6-(5'-phospho-D-ribitylamino)uracil + NADP+ <=> 5-Amino-6-(5'-phosphoribosylamino)uracil + NADPH + H+ (R03458, EC 1.1.1.193). Catalysed by diaminohydroxyphosphoribosylaminopyrimidine deaminase / 5-amino-6-(5-phosphoribosylamino)uracil reductase: ribD.
(4) 5-Amino-6-(5'-phospho-D-ribitylamino)uracil <=> 5-Amino-6-(1-D-ribitylamino)uracil. 5-Amino-6-(5'-phospho-D-ribitylamino)uracil + H2O <=> 5-Amino-6-(1-D-ribitylamino)uracil + Orthophosphate (R07280, EC 3.1.3.104). Catalysed by FMN hydrolase / 5-amino-6-(5-phospho-D-ribitylamino)uracil phosphatase: Hrubri_0579.
(5) New starting compound: D-Ribulose 5-phosphate <=> L-3,4-Dihydroxybutan-2-one 4-phosphate. D-Ribulose 5-phosphate <=> L-3,4-Dihydroxybutan-2-one 4-phosphate + Formate (R07281, EC 4.1.99.12). Catalysed by 3,4-dihydroxy 2-butanone 4-phosphate synthase / GTP cyclohydrolase II: ribAB.
(6) 5-Amino-6-(1-D-ribitylamino)uracil + L-3,4-Dihydroxybutan-2-one 4-phosphate <=> 6,7-Dimethyl-8-(D-ribityl)lumazine. 5-Amino-6-(1-D-ribitylamino)uracil + L-3,4-Dihydroxybutan-2-one 4-phosphate <=> 6,7-Dimethyl-8-(D-ribityl)lumazine + 2 H2O + Orthophosphate (R04457, EC 2.5.1.78). Catalysed by 6,7-dimethyl-8-ribityllumazine synthase: ribH (Hrubri_1849), ribH (Hrubri_3552).
(7) 6,7-Dimethyl-8-(D-ribityl)lumazine <=> Riboflavin. 2 6,7-Dimethyl-8-(D-ribityl)lumazine <=> Riboflavin + 5-Amino-6-(1-D-ribitylamino)uracil (R00066, EC 2.5.1.9). Catalysed by riboflavin synthase: ribE (Hrubri_3632).
(8) Riboflavin <=> FMN. ATP + Riboflavin <=> ADP + FMN (R00549, EC 2.7.1.26). Catalysed by riboflavin kinase / FMN adenylyltransferase: ribF (Hrubri_1225).
(9) FMN <=> FAD. ATP + FMN <=> Diphosphate + FAD (R00161, EC 2.7.7.2). Catalysed by riboflavin kinase / FMN adenylyltransferase: ribF.

[Gluconeogenesis, oxaloacetate => fructose-6P (module M00003, complete in this genome)]
(1) Oxaloacetate <=> Phosphoenolpyruvate. GTP + Oxaloacetate <=> GDP + Phosphoenolpyruvate + CO2 (R00431, EC 4.1.1.32). Catalysed by phosphoenolpyruvate carboxykinase (GTP): pckA (Hrubri_4235). Alternatively: ITP + Oxaloacetate <=> IDP + Phosphoenolpyruvate + CO2 (R00726, EC 4.1.1.32). Catalysed by phosphoenolpyruvate carboxykinase (GTP): pckA.
(2) Phosphoenolpyruvate <=> 2-Phospho-D-glycerate. 2-Phospho-D-glycerate <=> Phosphoenolpyruvate + H2O (R00658, EC 4.2.1.11). Catalysed by enolase 1/2/3: eno (Hrubri_2822).
(3) 2-Phospho-D-glycerate <=> 3-Phospho-D-glycerate (R01518, EC 5.4.2.11). Catalysed by 2,3-bisphosphoglycerate-dependent phosphoglycerate mutase: gpmA (Hrubri_0178); 2,3-bisphosphoglycerate-dependent phosphoglycerate mutase: gpmB (Hrubri_0390).
(4) 3-Phospho-D-glycerate <=> 3-Phospho-D-glyceroyl phosphate. ATP + 3-Phospho-D-glycerate <=> ADP + 3-Phospho-D-glyceroyl phosphate (R01512, EC 2.7.2.3). Catalysed by phosphoglycerate kinase: pgk (Hrubri_0636).
(5) 3-Phospho-D-glyceroyl phosphate <=> D-Glyceraldehyde 3-phosphate. D-Glyceraldehyde 3-phosphate + Orthophosphate + NAD+ <=> 3-Phospho-D-glyceroyl phosphate + NADH + H+ (R01061, EC 1.2.1.12). Catalysed by glyceraldehyde 3-phosphate dehydrogenase (phosphorylating): gapA (Hrubri_1241).
(6) D-Glyceraldehyde 3-phosphate <=> Glycerone phosphate (R01015, EC 5.3.1.1). Catalysed by triosephosphate isomerase (TIM): tpiA (Hrubri_1636).
(7) Glycerone phosphate + D-Glyceraldehyde 3-phosphate <=> D-Fructose 1,6-bisphosphate. D-Fructose 1,6-bisphosphate <=> Glycerone phosphate + D-Glyceraldehyde 3-phosphate (R01068, EC 4.1.2.13). Catalysed by fructose-bisphosphate aldolase, class II: fbaA (Hrubri_0638).
(8) D-Fructose 1,6-bisphosphate <=> D-Fructose 6-phosphate. D-Fructose 1,6-bisphosphate + H2O <=> D-Fructose 6-phosphate + Orthophosphate (R00762, EC 3.1.3.11). Catalysed by fructose-1,6-bisphosphatase I: fbp (Hrubri_3515).

[Ubiquinone biosynthesis, prokaryotes, chorismate (+ polyprenyl-PP) => ubiquinol (module M00117, complete in this genome)]
(1) Chorismate <=> 4-Hydroxybenzoate. 4-Hydroxybenzoate + Pyruvate <=> Chorismate (R01302, EC 4.1.3.40). Catalysed by chorismate lyase: ubiC (Hrubri_0378).
(2) 4-Hydroxybenzoate + all-trans-Polyprenyl diphosphate <=> 4-Hydroxy-3-polyprenylbenzoate. all-trans-Polyprenyl diphosphate + 4-Hydroxybenzoate <=> 4-Hydroxy-3-polyprenylbenzoate + Diphosphate (R05000, EC 2.5.1.39). Catalysed by 4-hydroxybenzoate polyprenyltransferase: ubiA (Hrubri_3766).
(3) 4-Hydroxy-3-polyprenylbenzoate <=> 2-Polyprenylphenol. 2-Polyprenylphenol + CO2 <=> 4-Hydroxy-3-polyprenylbenzoate (R04985, EC 4.1.1.98). Catalysed by 4-hydroxy-3-polyprenylbenzoate decarboxylase: ubiD (Hrubri_3548); flavin prenyltransferase: ubiX (Hrubri_3923).
(4) 2-Polyprenylphenol <=> 2-Polyprenyl-6-hydroxyphenol. 2-Polyprenylphenol + NADPH + H+ + Oxygen <=> 2-Polyprenyl-6-hydroxyphenol + NADP+ + H2O (R08768, EC 1.14.13.240). Catalysed by 2-polyprenylphenol 6-hydroxylase: Hrubri_4125.
(5) 2-Polyprenyl-6-hydroxyphenol <=> 2-Polyprenyl-6-methoxyphenol. 2-Polyprenyl-6-hydroxyphenol + S-Adenosyl-L-methionine <=> 2-Polyprenyl-6-methoxyphenol + S-Adenosyl-L-homocysteine (R08769, EC 2.1.1.222). Catalysed by 2-polyprenyl-6-hydroxyphenyl methylase / 3-demethylubiquinone-9 3-methyltransferase: ubiG (Hrubri_3665).
(6) 2-Polyprenyl-6-methoxyphenol <=> 2-Methoxy-6-all-trans-polyprenyl-1,4-benzoquinol. 2-Polyprenyl-6-methoxyphenol + Oxygen <=> 2-Methoxy-6-all-trans-polyprenyl-1,4-benzoquinol + H2O (R12658, EC 1.14.13.-). Catalysed by 2-octaprenyl-6-methoxyphenol hydroxylase: ubiH (Hrubri_0667).
(7) 2-Methoxy-6-all-trans-polyprenyl-1,4-benzoquinol <=> 5-Methoxy-2-methyl-3-(all-trans-polyprenyl)benzene-1,4-diol. S-Adenosyl-L-methionine + 2-Methoxy-6-all-trans-polyprenyl-1,4-benzoquinol <=> S-Adenosyl-L-homocysteine + 5-Methoxy-2-methyl-3-(all-trans-polyprenyl)benzene-1,4-diol (R09737, EC 2.1.1.201). Catalysed by demethylmenaquinone methyltransferase / 2-methoxy-6-polyprenyl-1,4-benzoquinol methylase: ubiE (Hrubri_3866).
(8) 5-Methoxy-2-methyl-3-(all-trans-polyprenyl)benzene-1,4-diol <=> 3-Demethylubiquinol. 5-Methoxy-2-methyl-3-(all-trans-polyprenyl)benzene-1,4-diol + Reduced acceptor + Oxygen <=> 3-Demethylubiquinol + Acceptor + H2O (R12067, EC 1.14.99.60). Catalysed by 3-demethoxyubiquinol 3-hydroxylase: ubiF (Hrubri_3813).
(9) 3-Demethylubiquinol <=> Ubiquinol. S-Adenosyl-L-methionine + 3-Demethylubiquinol <=> S-Adenosyl-L-homocysteine + Ubiquinol (R12657, EC 2.1.1.64). Catalysed by 2-polyprenyl-6-hydroxyphenyl methylase / 3-demethylubiquinone-9 3-methyltransferase: ubiG.

[Methylcitrate cycle (module M00982, complete in this genome)]
(1) Oxaloacetate + Propanoyl-CoA <=> 2-Methylcitrate. 2-Methylcitrate + CoA <=> Propanoyl-CoA + Oxaloacetate + H2O (R00931, EC 2.3.3.5). Catalysed by 2-methylcitrate synthase: prpC.
(2) 2-Methylcitrate <=> 2-Methyl-trans-aconitate. 2-Methylcitrate <=> 2-Methyl-trans-aconitate + H2O (R11263, EC 4.2.1.117). Catalysed by 2-methylcitrate dehydratase (2-methyl-trans-aconitate forming): acnA (Hrubri_2539).
(3) 2-Methyl-trans-aconitate <=> (Z)-But-2-ene-1,2,3-tricarboxylate (R11264, EC 5.3.3.-). Catalysed by 2-methylaconitate isomerase: Hrubri_2540.
(4) (Z)-But-2-ene-1,2,3-tricarboxylate <=> (2S,3R)-3-Hydroxybutane-1,2,3-tricarboxylate. (2S,3R)-3-Hydroxybutane-1,2,3-tricarboxylate <=> (Z)-But-2-ene-1,2,3-tricarboxylate + H2O (R04425, EC 4.2.1.99). Catalysed by aconitate hydratase A / 2-methylisocitrate dehydratase: acnA.
(5) (2S,3R)-3-Hydroxybutane-1,2,3-tricarboxylate <=> Succinate. (2S,3R)-3-Hydroxybutane-1,2,3-tricarboxylate <=> Pyruvate + Succinate (R00409, EC 4.1.3.30). Catalysed by isocitrate/methylisocitrate lyase: aceA (Hrubri_1996); methylisocitrate lyase: prpB (Hrubri_3138).
(6) Succinate <=> Fumarate. Reaction R02164 (sdhA, sdhB, sdhC, Hrubri_2998), as in step 8 of module M00009.
(7) Fumarate <=> (S)-Malate. Reaction R01082 (fumA, fumC), as in step 9 of module M00009.
(8) (S)-Malate <=> Oxaloacetate. Reaction R00342 (mdh), as in step 10 of module M00009. Alternatively: Reaction R00361 (mqo), as in step 10 of module M00009.

[Deoxyribonucleotide biosynthesis, ADP/GDP/CDP/UDP => dATP/dGTP/dCTP/dUTP (module M00053, complete in this genome)]
(1) ADP <=> dADP. dADP + Thioredoxin disulfide + H2O <=> Thioredoxin + ADP (R02017, EC 1.17.4.1). Catalysed by ribonucleoside-diphosphate reductase alpha chain: nrdA (Hrubri_0360); ribonucleoside-diphosphate reductase beta chain: nrdB (Hrubri_0361).
(2) dADP <=> dATP. ATP + dADP <=> ADP + dATP (R01137, EC 2.7.4.6). Catalysed by nucleoside-diphosphate kinase: ndk (Hrubri_2978).
(3) New starting compound: GDP <=> dGDP. dGDP + Thioredoxin disulfide + H2O <=> GDP + Thioredoxin (R02019, EC 1.17.4.1). Catalysed by ribonucleoside-diphosphate reductase alpha chain: nrdA; ribonucleoside-diphosphate reductase beta chain: nrdB.
(4) dGDP <=> dGTP. ATP + dGDP <=> ADP + dGTP (R01857, EC 2.7.4.6). Catalysed by nucleoside-diphosphate kinase: ndk.
(5) New starting compound: CDP <=> dCDP. dCDP + Thioredoxin disulfide + H2O <=> Thioredoxin + CDP (R02024, EC 1.17.4.1). Catalysed by ribonucleoside-diphosphate reductase alpha chain: nrdA; ribonucleoside-diphosphate reductase beta chain: nrdB.
(6) dCDP <=> dCTP. ATP + dCDP <=> ADP + dCTP (R02326, EC 2.7.4.6). Catalysed by nucleoside-diphosphate kinase: ndk.
(7) New starting compound: UDP <=> dUDP. dUDP + Thioredoxin disulfide + H2O <=> Thioredoxin + UDP (R02018, EC 1.17.4.1). Catalysed by ribonucleoside-diphosphate reductase alpha chain: nrdA; ribonucleoside-diphosphate reductase beta chain: nrdB.
(8) dUDP <=> dUTP. ATP + dUDP <=> ADP + dUTP (R02331, EC 2.7.4.6). Catalysed by nucleoside-diphosphate kinase: ndk.

[Benzoate degradation, benzoate => catechol / methylbenzoate => methylcatechol (module M00551, complete in this genome)]
(1) Benzoate <=> (1R,6S)-1,6-Dihydroxycyclohexa-2,4-diene-1-carboxylate. Benzoate + NADH + H+ + Oxygen <=> (1R,6S)-1,6-Dihydroxycyclohexa-2,4-diene-1-carboxylate + NAD+ (R05621, EC 1.14.12.10). Catalysed by benzoate/toluate 1,2-dioxygenase subunit alpha: cbeA2 (Hrubri_1093), cbeA (Hrubri_1134); benzoate/toluate 1,2-dioxygenase subunit beta: cbeB2 (Hrubri_1094), cbeB (Hrubri_1135); benzoate/toluate 1,2-dioxygenase reductase component: cbeC (Hrubri_1136).
(2) (1R,6S)-1,6-Dihydroxycyclohexa-2,4-diene-1-carboxylate <=> Catechol. (1R,6S)-1,6-Dihydroxycyclohexa-2,4-diene-1-carboxylate + NAD+ <=> Catechol + NADH + CO2 + H+ (R00813, EC 1.3.1.25). Catalysed by dihydroxycyclohexadiene carboxylate dehydrogenase: cbeD (Hrubri_1137).
(3) New starting compound: Toluate <=> cis-1,2-Dihydroxy-4-methylcyclohexa-3,5-diene-1-carboxylate. Toluate + Oxygen + NADH + H+ <=> cis-1,2-Dihydroxy-4-methylcyclohexa-3,5-diene-1-carboxylate + NAD+ (R05290, EC 1.14.12.-). Catalysed by benzoate/toluate 1,2-dioxygenase subunit alpha: cbeA2, cbeA; benzoate/toluate 1,2-dioxygenase subunit beta: cbeB2, cbeB; benzoate/toluate 1,2-dioxygenase reductase component: cbeC.
(4) cis-1,2-Dihydroxy-4-methylcyclohexa-3,5-diene-1-carboxylate <=> 4-Methylcatechol. cis-1,2-Dihydroxy-4-methylcyclohexa-3,5-diene-1-carboxylate + NAD+ <=> 4-Methylcatechol + CO2 + NADH + H+ (R05292, EC 1.3.1.67). Catalysed by dihydroxycyclohexadiene carboxylate dehydrogenase: cbeD.
(5) New starting compound: o-Toluate <=> 1,2-Dihydroxy-6-methylcyclohexa-3,5-dienecarboxylate. o-Toluate + Oxygen + NADH + H+ <=> 1,2-Dihydroxy-6-methylcyclohexa-3,5-dienecarboxylate + NAD+ (R05428, EC 1.14.12.-). Catalysed by benzoate/toluate 1,2-dioxygenase subunit alpha: cbeA2, cbeA; benzoate/toluate 1,2-dioxygenase subunit beta: cbeB2, cbeB; benzoate/toluate 1,2-dioxygenase reductase component: cbeC.
(6) 1,2-Dihydroxy-6-methylcyclohexa-3,5-dienecarboxylate <=> 2,3-Dihydroxytoluene. 1,2-Dihydroxy-6-methylcyclohexa-3,5-dienecarboxylate + NAD+ <=> 2,3-Dihydroxytoluene + NADH + CO2 + H+ (R05314, EC 1.3.1.68). Catalysed by dihydroxycyclohexadiene carboxylate dehydrogenase: cbeD.
(7) New starting compound: m-Methylbenzoate <=> 1,6-Dihydroxy-5-methylcyclohexa-2,4-dienecarboxylate. m-Methylbenzoate + NADH + Oxygen + H+ <=> 1,6-Dihydroxy-5-methylcyclohexa-2,4-dienecarboxylate + NAD+ (R05665, EC 1.14.12.-). Catalysed by benzoate/toluate 1,2-dioxygenase subunit alpha: cbeA2, cbeA; benzoate/toluate 1,2-dioxygenase subunit beta: cbeB2, cbeB; benzoate/toluate 1,2-dioxygenase reductase component: cbeC.
(8) 1,6-Dihydroxy-5-methylcyclohexa-2,4-dienecarboxylate <=> 2,3-Dihydroxytoluene. 1,6-Dihydroxy-5-methylcyclohexa-2,4-dienecarboxylate + NAD+ <=> 2,3-Dihydroxytoluene + CO2 + NADH + H+ (R05309, EC 1.3.1.-). Catalysed by dihydroxycyclohexadiene carboxylate dehydrogenase: cbeD.

[PreQ1 biosynthesis, GTP => 7-Aminomethyl-7-deazaguanine (module M00988, complete in this genome)]
(1) GTP <=> Formamidopyrimidine nucleoside triphosphate. Reaction R00428 (folE, Hrubri_2621), as in step 1 of module M00126.
(2) Formamidopyrimidine nucleoside triphosphate <=> 2,5-Diaminopyrimidine nucleoside triphosphate. Reaction R05046 (folE, Hrubri_2621), as in step 2 of module M00126.
(3) 2,5-Diaminopyrimidine nucleoside triphosphate <=> 2,5-Diamino-6-(5'-triphosphoryl-3',4'-trihydroxy-2'-oxopentyl)-amino-4-oxopyrimidine. Reaction R05048 (folE, Hrubri_2621), as in step 3 of module M00126.
(4) 2,5-Diamino-6-(5'-triphosphoryl-3',4'-trihydroxy-2'-oxopentyl)-amino-4-oxopyrimidine <=> 7,8-Dihydroneopterin 3'-triphosphate. Reaction R04639 (folE, Hrubri_2621), as in step 4 of module M00126.
(5) 7,8-Dihydroneopterin 3'-triphosphate <=> 6-Carboxy-5,6,7,8-tetrahydropterin. 7,8-Dihydroneopterin 3'-triphosphate + H2O <=> 6-Carboxy-5,6,7,8-tetrahydropterin + Acetaldehyde + Triphosphate (R09959, EC 4.1.2.50). Catalysed by 6-pyruvoyltetrahydropterin/6-carboxytetrahydropterin synthase: Hrubri_2092.
(6) 6-Carboxy-5,6,7,8-tetrahydropterin <=> 7-Carboxy-7-carbaguanine. 6-Carboxy-5,6,7,8-tetrahydropterin <=> 7-Carboxy-7-carbaguanine + Ammonia (R10002, EC 4.3.99.3). Catalysed by 7-carboxy-7-deazaguanine synthase: Hrubri_2091.
(7) 7-Carboxy-7-carbaguanine <=> 7-Cyano-7-carbaguanine. 2 ATP + Ammonia + 7-Carboxy-7-carbaguanine <=> 2 AMP + 2 Diphosphate + 7-Cyano-7-carbaguanine (R09978, EC 6.3.4.20). Catalysed by 7-cyano-7-deazaguanine synthase: Hrubri_4111.
(8) 7-Cyano-7-carbaguanine <=> 7-Aminomethyl-7-carbaguanine. 7-Aminomethyl-7-carbaguanine + 2 NADP+ <=> 7-Cyano-7-carbaguanine + 2 NADPH + 2 H+ (R07605, EC 1.7.1.13). Catalysed by 7-cyano-7-deazaguanine reductase: queF (Hrubri_3872).

[Shikimate pathway, phosphoenolpyruvate + erythrose-4P => chorismate (module M00022, complete in this genome)]
(1) Phosphoenolpyruvate + D-Erythrose 4-phosphate <=> 2-Dehydro-3-deoxy-D-arabino-heptonate 7-phosphate. Phosphoenolpyruvate + D-Erythrose 4-phosphate + H2O <=> 2-Dehydro-3-deoxy-D-arabino-heptonate 7-phosphate + Orthophosphate (R01826, EC 2.5.1.54). Catalysed by 3-deoxy-7-phosphoheptulonate synthase: aroG (Hrubri_1248).
(2) 2-Dehydro-3-deoxy-D-arabino-heptonate 7-phosphate <=> 3-Dehydroquinate. 2-Dehydro-3-deoxy-D-arabino-heptonate 7-phosphate <=> 3-Dehydroquinate + Orthophosphate (R03083, EC 4.2.3.4). Catalysed by shikimate kinase / 3-dehydroquinate synthase: aroBK (Hrubri_4119).
(3) 3-Dehydroquinate <=> 3-Dehydroshikimate. 3-Dehydroquinate <=> 3-Dehydroshikimate + H2O (R03084, EC 4.2.1.10). Catalysed by 3-dehydroquinate dehydratase II: aroQ (Hrubri_0370).
(4) 3-Dehydroshikimate <=> Shikimate. Shikimate + NADP+ <=> 3-Dehydroshikimate + NADPH + H+ (R02413, EC 1.1.1.25). Catalysed by shikimate dehydrogenase: aroE (Hrubri_0381).
(5) Shikimate <=> Shikimate 3-phosphate. ATP + Shikimate <=> ADP + Shikimate 3-phosphate (R02412, EC 2.7.1.71). Catalysed by shikimate kinase / 3-dehydroquinate synthase: aroBK.
(6) Shikimate 3-phosphate <=> 5-O-(1-Carboxyvinyl)-3-phosphoshikimate. Phosphoenolpyruvate + Shikimate 3-phosphate <=> Orthophosphate + 5-O-(1-Carboxyvinyl)-3-phosphoshikimate (R03460, EC 2.5.1.19). Catalysed by 3-phosphoshikimate 1-carboxyvinyltransferase: aroA (Hrubri_3659).
(7) 5-O-(1-Carboxyvinyl)-3-phosphoshikimate <=> Chorismate. 5-O-(1-Carboxyvinyl)-3-phosphoshikimate <=> Chorismate + Orthophosphate (R01714, EC 4.2.3.5). Catalysed by chorismate synthase: aroC (Hrubri_3317).

[NAD biosynthesis, aspartate => quinolinate => NAD (module M00115, complete in this genome)]
(1) L-Aspartate <=> Iminoaspartate. L-Aspartate + Oxygen <=> Iminoaspartate + Hydrogen peroxide (R00481, EC 1.4.3.16). Catalysed by L-aspartate oxidase: nadB (Hrubri_2100). Alternatively: L-Aspartate + NAD+ <=> Iminoaspartate + NADH + H+ (R07410, EC 1.4.1.21). Catalysed by aspartate dehydrogenase: Hrubri_1303. Alternatively: L-Aspartate + NADP+ <=> Iminoaspartate + NADPH + H+ (R07407, EC 1.4.1.21). Catalysed by aspartate dehydrogenase: Hrubri_1303.
(2) Iminoaspartate <=> Quinolinate. Quinolinate + 2 H2O + Orthophosphate <=> Iminoaspartate + Glycerone phosphate (R04292, EC 2.5.1.72). Catalysed by quinolinate synthase: nadA (Hrubri_2097).
(3) Quinolinate <=> Nicotinate D-ribonucleotide. Nicotinate D-ribonucleotide + Diphosphate + CO2 <=> Quinolinate + 5-Phospho-alpha-D-ribose 1-diphosphate (R03348, EC 2.4.2.19). Catalysed by nicotinate-nucleotide pyrophosphorylase (carboxylating): nadC (Hrubri_2098).
(4) Nicotinate D-ribonucleotide <=> Deamino-NAD+. ATP + Nicotinate D-ribonucleotide <=> Diphosphate + Deamino-NAD+ (R03005, EC 2.7.7.1, 2.7.7.18). Catalysed by nicotinate-nucleotide adenylyltransferase: nadD (Hrubri_3526); bifunctional NMN adenylyltransferase/nudix hydrolase: Hrubri_4518.
(5) Deamino-NAD+ <=> NAD+. ATP + Deamino-NAD+ + L-Glutamine + H2O <=> AMP + Diphosphate + NAD+ + L-Glutamate (R00257, EC 6.3.5.1). Catalysed by NAD+ synthase (glutamine-hydrolysing): nadE (Hrubri_1776), nadE (Hrubri_4519).

[UDP-MurNAc biosynthesis, Fru-6P => UDP-MurNAc (module M00995, complete in this genome)]
(1) D-Fructose 6-phosphate <=> D-Glucosamine 6-phosphate. L-Glutamine + D-Fructose 6-phosphate <=> L-Glutamate + D-Glucosamine 6-phosphate (R00768, EC 2.6.1.16). Catalysed by glutamine---fructose-6-phosphate transaminase (isomerizing): glmS (Hrubri_4349).
(2) D-Glucosamine 6-phosphate <=> alpha-D-Glucosamine 1-phosphate. alpha-D-Glucosamine 1-phosphate <=> D-Glucosamine 6-phosphate (R02060, EC 5.4.2.10). Catalysed by phosphoglucosamine mutase: glmM (Hrubri_1205).
(3) alpha-D-Glucosamine 1-phosphate <=> N-Acetyl-alpha-D-glucosamine 1-phosphate. Acetyl-CoA + alpha-D-Glucosamine 1-phosphate <=> CoA + N-Acetyl-alpha-D-glucosamine 1-phosphate (R05332, EC 2.3.1.157). Catalysed by bifunctional UDP-N-acetylglucosamine pyrophosphorylase / glucosamine-1-phosphate N-acetyltransferase: glmU (Hrubri_4347); glucosamine-1-phosphate N-acetyltransferase: Hrubri_4593.
(4) N-Acetyl-alpha-D-glucosamine 1-phosphate <=> UDP-N-acetyl-alpha-D-glucosamine. UTP + N-Acetyl-alpha-D-glucosamine 1-phosphate <=> Diphosphate + UDP-N-acetyl-alpha-D-glucosamine (R00416, EC 2.7.7.23). Catalysed by bifunctional UDP-N-acetylglucosamine pyrophosphorylase / glucosamine-1-phosphate N-acetyltransferase: glmU.
(5) UDP-N-acetyl-alpha-D-glucosamine <=> UDP-N-acetyl-3-(1-carboxyvinyl)-D-glucosamine. Phosphoenolpyruvate + UDP-N-acetyl-alpha-D-glucosamine <=> UDP-N-acetyl-3-(1-carboxyvinyl)-D-glucosamine + Orthophosphate (R00660, EC 2.5.1.7). Catalysed by UDP-N-acetylglucosamine 1-carboxyvinyltransferase: murA (Hrubri_4029), murA (Hrubri_4453).
(6) UDP-N-acetyl-3-(1-carboxyvinyl)-D-glucosamine <=> UDP-N-acetylmuramate. UDP-N-acetylmuramate + NAD+ <=> UDP-N-acetyl-3-(1-carboxyvinyl)-D-glucosamine + NADH + H+ (R03191, EC 1.3.1.98). Catalysed by UDP-N-acetylmuramate dehydrogenase: murB (Hrubri_1250). Alternatively: UDP-N-acetylmuramate + NADP+ <=> UDP-N-acetyl-3-(1-carboxyvinyl)-D-glucosamine + NADPH + H+ (R03192, EC 1.3.1.98). Catalysed by UDP-N-acetylmuramate dehydrogenase: murB.

[Tryptophan biosynthesis, chorismate => tryptophan (module M00023, complete in this genome)]
(1) Chorismate <=> Anthranilate. Chorismate + Ammonia <=> Anthranilate + Pyruvate + H2O (R00985, EC 4.1.3.27). Catalysed by anthranilate synthase component I: trpE (Hrubri_3858); anthranilate synthase component II: trpG (Hrubri_3859). Alternatively: Chorismate + L-Glutamine <=> Anthranilate + Pyruvate + L-Glutamate (R00986, EC 4.1.3.27). Catalysed by anthranilate synthase component I: trpE; anthranilate synthase component II: trpG.
(2) Anthranilate <=> N-(5-Phospho-D-ribosyl)anthranilate. N-(5-Phospho-D-ribosyl)anthranilate + Diphosphate <=> Anthranilate + 5-Phospho-alpha-D-ribose 1-diphosphate (R01073, EC 2.4.2.18). Catalysed by anthranilate phosphoribosyltransferase: trpD (Hrubri_3860).
(3) N-(5-Phospho-D-ribosyl)anthranilate <=> 1-(2-Carboxyphenylamino)-1-deoxy-D-ribulose 5-phosphate (R03509, EC 5.3.1.24). Catalysed by phosphoribosylanthranilate isomerase: trpF (Hrubri_3309).
(4) 1-(2-Carboxyphenylamino)-1-deoxy-D-ribulose 5-phosphate <=> Indoleglycerol phosphate. 1-(2-Carboxyphenylamino)-1-deoxy-D-ribulose 5-phosphate <=> Indoleglycerol phosphate + CO2 + H2O (R03508, EC 4.1.1.48). Catalysed by indole-3-glycerol phosphate synthase: trpC (Hrubri_3861).
(5) Indoleglycerol phosphate <=> L-Tryptophan. L-Serine + Indoleglycerol phosphate <=> L-Tryptophan + D-Glyceraldehyde 3-phosphate + H2O (R02722, EC 4.2.1.20). Catalysed by tryptophan synthase alpha chain: trpA (Hrubri_3307); tryptophan synthase beta chain: trpB (Hrubri_3308).

[Ornithine biosynthesis, glutamate => ornithine (module M00028, complete in this genome)]
(1) L-Glutamate <=> N-Acetyl-L-glutamate. Acetyl-CoA + L-Glutamate <=> CoA + N-Acetyl-L-glutamate (R00259, EC 2.3.1.1). Catalysed by glutamate N-acetyltransferase / amino-acid N-acetyltransferase: argJ (Hrubri_0324); amino-acid N-acetyltransferase: argA (Hrubri_3479).
(2) N-Acetyl-L-glutamate <=> N-Acetyl-L-glutamate 5-phosphate. ATP + N-Acetyl-L-glutamate <=> ADP + N-Acetyl-L-glutamate 5-phosphate (R02649, EC 2.7.2.8). Catalysed by acetylglutamate kinase: argB (Hrubri_4224).
(3) N-Acetyl-L-glutamate 5-phosphate <=> N-Acetyl-L-glutamate 5-semialdehyde. N-Acetyl-L-glutamate 5-semialdehyde + Orthophosphate + NADP+ <=> N-Acetyl-L-glutamate 5-phosphate + NADPH + H+ (R03443, EC 1.2.1.38). Catalysed by N-acetyl-gamma-glutamyl-phosphate reductase: argC (Hrubri_2843), argC (Hrubri_3809).
(4) N-Acetyl-L-glutamate 5-semialdehyde <=> N-Acetylornithine. N-Acetylornithine + 2-Oxoglutarate <=> N-Acetyl-L-glutamate 5-semialdehyde + L-Glutamate (R02283, EC 2.6.1.11). Catalysed by acetylornithine/N-succinyldiaminopimelate aminotransferase: argM.
(5) N-Acetylornithine <=> L-Ornithine. N-Acetylornithine + H2O <=> Acetate + L-Ornithine (R00669, EC 3.5.1.16). Catalysed by acetylornithine deacetylase: Hrubri_2827, argE (Hrubri_3228). Alternatively: N-Acetylornithine + L-Glutamate <=> L-Ornithine + N-Acetyl-L-glutamate (R02282, EC 2.3.1.35). Catalysed by glutamate N-acetyltransferase / amino-acid N-acetyltransferase: argJ.

[Glyoxylate cycle (module M00012, complete in this genome)]
(1) Acetyl-CoA + Oxaloacetate <=> Citrate. Reaction R00351 (gltA, prpC), as in step 1 of module M00009.
(2) Citrate <=> cis-Aconitate. Reaction R01325 (acnA), as in step 2 of module M00009.
(3) cis-Aconitate <=> Isocitrate. Reaction R01900 (acnA), as in step 2 of module M00009.
(4) Isocitrate <=> Glyoxylate. Isocitrate <=> Succinate + Glyoxylate (R00479, EC 4.1.3.1). Catalysed by isocitrate/methylisocitrate lyase: aceA.
